# Aminoacyl-tRNA biosynthesis - Salmonella enterica subsp. enterica serovar Heidelberg CFSAN002069
KEGG pathway senh00970
Organism: Salmonella enterica subsp. enterica serovar Heidelberg CFSAN002069 (Prokaryotes > Bacteria > Enterobacteria > Salmonella)
Derived from the reference map by orthology, which does not show that the pathway is active here.
Only part of this genome's gene assignments is listed here.
Class: Genetic Information Processing > Translation

[Reactions]
L-Tyrosine => L-Tyrosyl-tRNA(Tyr). ATP + L-Tyrosine + tRNA(Tyr) <=> AMP + Diphosphate + L-Tyrosyl-tRNA(Tyr) (R02918, EC 6.1.1.1). Catalysed by tyrosyl-tRNA synthetase: CFSAN002069_01755.
L-Alanine => L-Alanyl-tRNA. ATP + L-Alanine + tRNA(Ala) <=> AMP + Diphosphate + L-Alanyl-tRNA (R03038, EC 6.1.1.7). Catalysed by alanyl-tRNA synthetase: CFSAN002069_18130.
L-Arginine => L-Arginyl-tRNA(Arg). ATP + L-Arginine + tRNA(Arg) <=> AMP + Diphosphate + L-Arginyl-tRNA(Arg) (R03646, EC 6.1.1.19). Catalysed by arginyl-tRNA synthetase: CFSAN002069_22280.
L-Asparagine => L-Asparaginyl-tRNA(Asn). ATP + L-Asparagine + tRNA(Asn) <=> AMP + Diphosphate + L-Asparaginyl-tRNA(Asn) (R03648, EC 6.1.1.22). Catalysed by asparaginyl-tRNA synthetase: CFSAN002069_04050.
L-Cysteine => L-Cysteinyl-tRNA(Cys). ATP + L-Cysteine + tRNA(Cys) <=> AMP + Diphosphate + L-Cysteinyl-tRNA(Cys) (R03650, EC 6.1.1.16). Catalysed by cysteinyl-tRNA synthetase: cysS (CFSAN002069_06155).
L-Glutamine => Glutaminyl-tRNA. ATP + L-Glutamine + tRNA(Gln) <=> AMP + Diphosphate + Glutaminyl-tRNA (R03652, EC 6.1.1.18). Catalysed by glutaminyl-tRNA synthetase: CFSAN002069_05410.
Glycine => Glycyl-tRNA(Gly). ATP + Glycine + tRNA(Gly) <=> AMP + Diphosphate + Glycyl-tRNA(Gly) (R03654, EC 6.1.1.14). Catalysed by glycyl-tRNA synthetase alpha chain: CFSAN002069_13765; glycyl-tRNA synthetase beta chain: glyS (CFSAN002069_13770).
L-Histidine => L-Histidyl-tRNA(His). ATP + L-Histidine + tRNA(His) <=> AMP + Diphosphate + L-Histidyl-tRNA(His) (R03655, EC 6.1.1.21). Catalysed by histidyl-tRNA synthetase: hisS (CFSAN002069_19160).
L-Isoleucine => L-Isoleucyl-tRNA(Ile). ATP + L-Isoleucine + tRNA(Ile) <=> AMP + Diphosphate + L-Isoleucyl-tRNA(Ile) (R03656, EC 6.1.1.5). Catalysed by isoleucyl-tRNA synthetase: ileS (CFSAN002069_08995).
L-Leucine => L-Leucyl-tRNA. ATP + L-Leucine + tRNA(Leu) <=> AMP + Diphosphate + L-Leucyl-tRNA (R03657, EC 6.1.1.4). Catalysed by leucyl-tRNA synthetase: leuS (CFSAN002069_05600).
L-Lysine => L-Lysyl-tRNA. ATP + L-Lysine + tRNA(Lys) <=> AMP + Diphosphate + L-Lysyl-tRNA (R03658, EC 6.1.1.6). Catalysed by lysyl-tRNA synthetase, class II: lysS (CFSAN002069_16960).
L-Methionine => L-Methionyl-tRNA. ATP + L-Methionine + tRNA(Met) <=> AMP + Diphosphate + L-Methionyl-tRNA (R03659, EC 6.1.1.10). Catalysed by methionyl-tRNA synthetase: metG (CFSAN002069_21055).
L-Methionyl-tRNA + 10-Formyltetrahydrofolate <=> Tetrahydrofolate + N-Formylmethionyl-tRNA (R03940, EC 2.1.2.9). Catalysed by methionyl-tRNA formyltransferase: fmt (CFSAN002069_15125).
L-Phenylalanine => L-Phenylalanyl-tRNA(Phe). ATP + L-Phenylalanine + tRNA(Phe) <=> AMP + Diphosphate + L-Phenylalanyl-tRNA(Phe) (R03660, EC 6.1.1.20). Catalysed by phenylalanyl-tRNA synthetase alpha chain: CFSAN002069_02325; phenylalanyl-tRNA synthetase beta chain: pheT (CFSAN002069_02320).
L-Proline => L-Prolyl-tRNA(Pro). ATP + L-Proline + tRNA(Pro) <=> AMP + Diphosphate + L-Prolyl-tRNA(Pro) (R03661, EC 6.1.1.15). Catalysed by prolyl-tRNA synthetase: CFSAN002069_07935.
L-Serine => L-Seryl-tRNA(Ser). ATP + L-Serine + tRNA(Ser) <=> AMP + Diphosphate + L-Seryl-tRNA(Ser) (R03662, EC 6.1.1.11). Catalysed by seryl-tRNA synthetase: CFSAN002069_04225.
L-Threonine => L-Threonyl-tRNA(Thr). ATP + L-Threonine + tRNA(Thr) <=> AMP + Diphosphate + L-Threonyl-tRNA(Thr) (R03663, EC 6.1.1.3). Catalysed by threonyl-tRNA synthetase: thrS (CFSAN002069_02345).
L-Tryptophan => L-Tryptophanyl-tRNA(Trp). ATP + L-Tryptophan + tRNA(Trp) <=> AMP + Diphosphate + L-Tryptophanyl-tRNA(Trp) (R03664, EC 6.1.1.2). Catalysed by tryptophanyl-tRNA synthetase: CFSAN002069_09660, CFSAN002069_14770.
L-Valine => L-Valyl-tRNA(Val). ATP + L-Valine + tRNA(Val) <=> AMP + Diphosphate + L-Valyl-tRNA(Val) (R03665, EC 6.1.1.9). Catalysed by valyl-tRNA synthetase: CFSAN002069_09815.
L-Aspartate => L-Aspartyl-tRNA(Asp). tRNA(Asp) + L-Aspartate + ATP <=> L-Aspartyl-tRNA(Asp) + Diphosphate + AMP (R05577, EC 6.1.1.12). Catalysed by aspartyl-tRNA synthetase: CFSAN002069_22320.
L-Glutamate => L-Glutamyl-tRNA(Glu). tRNA(Glu) + L-Glutamate + ATP <=> L-Glutamyl-tRNA(Glu) + Diphosphate + AMP (R05578, EC 6.1.1.17). Catalysed by glutamyl-tRNA synthetase: gltX (CFSAN002069_19690).
L-Serine => L-Seryl-tRNA(Sec). ATP + L-Serine + tRNA(Sec) <=> AMP + Diphosphate + L-Seryl-tRNA(Sec) (R08218, EC 6.1.1.11). Catalysed by seryl-tRNA synthetase: CFSAN002069_04225.
L-Seryl-tRNA(Sec) => L-Selenocysteinyl-tRNA(Sec). L-Seryl-tRNA(Sec) + Selenophosphoric acid <=> L-Selenocysteinyl-tRNA(Sec) + Orthophosphate (R08219, EC 2.9.1.1). Catalysed by L-seryl-tRNA(Ser) seleniumtransferase: CFSAN002069_09960, CFSAN002069_13625.

[Other genes on the map]
CFSAN002069_06075: tRNA-Arg [K14219]
CFSAN002069_21750: tRNA-Asn [K14220]
CFSAN002069_21820: tRNA-Asn [K14220]
CFSAN002069_07820: tRNA-Asp [K14221]
CFSAN002069_12555: tRNA-Asp [K14221]
CFSAN002069_09430: tRNA-Leu [K14228]
CFSAN002069_05065: tRNA-Lys [K14229]
CFSAN002069_03585: tRNA-Ser [K14233]
CFSAN002069_21840: tRNA-Ser [K14233]
CFSAN002069_12550: tRNA-Trp [K14235]
CFSAN002069_11390: tRNA-Tyr [K14236]
